Lactobacillus salivarius strain CCuG47825 (Tjmoutinho/Lactobacillus): D-Glutamine and D-glutamate metabolism
Organism: Ligilactobacillus salivarius
3 reactions and 3 genes.
The model file names no subsystems; reactions are grouped by the subsystem or pathway that their identifiers have in BiGG, VMH, KEGG or MetaCyc, so a group may be only a fragment of its pathway.

- L-Glutamate ⇌ D-Glutamate in the cytosol. glutamate racemase (EC 5.1.1.3), encoded by 1624__SBML_DOT>SBML_DOT__peg_._857 or 1624__SBML_DOT>SBML_DOT__peg_._885.
- ATP + D-Glutamate + UDP-N-acetylmuramoyl-L-alanine → ADP + Phosphate + H+ + UDP-N-acetylmuramoyl-L-alanyl-D-glutamate in the cytosol. UDP-N-acetylmuramoyl-L-alanine:D-glutamate ligase(ADP-forming) (EC 6.3.2.9), encoded by 1624__SBML_DOT>SBML_DOT__peg_._1064.
- ATP + L-Alanine + UDP-MurNAc → ADP + Phosphate + H+ + UDP-N-acetylmuramoyl-L-alanine in the cytosol. UDP-N-acetylmuramate:L-alanine ligase (ADP-forming) (EC 6.3.2.8), no gene assigned.